Arginine and proline metabolism in Carnobacterium maltaromaticum
Subsystem of Carnobacterium_maltaromaticum_A39_bc83_testmultiplegenomes (TheMEMOLab/SalmonMicrobialGenomeAtlas_SMGA), a genome-scale metabolic model of Carnobacterium maltaromaticum. It holds 15 reactions and 39 genes.
The model file names no subsystems; reactions are grouped by the subsystem or pathway that their identifiers have in BiGG, VMH, KEGG or MetaCyc, so a group may be only a fragment of its pathway.

1. L Arginine iminohydrolase, EC 3.5.3.6
   H2O + L-Arginine -> Ammonium + L-Citrulline  (cytosol)
   Genes: Carnobacterium_maltaromaticum_A39_bc83__testmultiplegenomes.RAST.CDS.315

2. N acetyl L citrulline amidohydrolase, EC 3.5.1.16
   H2O + Naccitr_L <-> Acetate + L-Citrulline  (cytosol)
   Genes: Carnobacterium_maltaromaticum_A39_bc83__testmultiplegenomes.RAST.CDS.539 or Carnobacterium_maltaromaticum_A39_bc83__testmultiplegenomes.RAST.CDS.3206 or Carnobacterium_maltaromaticum_A39_bc83__testmultiplegenomes.RAST.CDS.1248 or Carnobacterium_maltaromaticum_A39_bc83__testmultiplegenomes.RAST.CDS.1249

3. N2 Acetyl L ornithine amidohydrolase, EC 3.5.1.14, 3.5.1.16
   H2O + N2-Acetyl-L-ornithine <-> Acetate + Ornithine  (cytosol)
   Genes: Carnobacterium_maltaromaticum_A39_bc83__testmultiplegenomes.RAST.CDS.3206 or Carnobacterium_maltaromaticum_A39_bc83__testmultiplegenomes.RAST.CDS.539 or Carnobacterium_maltaromaticum_A39_bc83__testmultiplegenomes.RAST.CDS.1248 or Carnobacterium_maltaromaticum_A39_bc83__testmultiplegenomes.RAST.CDS.1249

4. Carbamoyl phosphate L ornithine carbamoyltransferase, EC 2.1.3.3
   Carbamoyl phosphate + Ornithine -> Phosphate + H+ + L-Citrulline  (cytosol)
   Genes: Carnobacterium_maltaromaticum_A39_bc83__testmultiplegenomes.RAST.CDS.1791 or Carnobacterium_maltaromaticum_A39_bc83__testmultiplegenomes.RAST.CDS.316

5. N2 Acetyl L ornithine L glutamate N acetyltransferase, EC 2.3.1.35
   L-Glutamate + N2-Acetyl-L-ornithine <-> N-Acetyl-L-glutamate + Ornithine  (cytosol)
   Genes: Carnobacterium_maltaromaticum_A39_bc83__testmultiplegenomes.RAST.CDS.1787 or Carnobacterium_maltaromaticum_A39_bc83__testmultiplegenomes.RAST.CDS.1786

6. ATP N acetyl L glutamate 5 phosphotransferase, EC 2.7.2.8
   ATP + N-Acetyl-L-glutamate <-> ADP + N-Acetyl-L-glutamyl 5-phosphate  (cytosol)
   Genes: Carnobacterium_maltaromaticum_A39_bc83__testmultiplegenomes.RAST.CDS.1789 or Carnobacterium_maltaromaticum_A39_bc83__testmultiplegenomes.RAST.CDS.1788

7. N acetyl L glutamate 5 semialdehyde NADP plus 5 oxidoreductase phosphrylating, EC 1.2.1.38
   H+ + NADPH + N-Acetyl-L-glutamyl 5-phosphate -> Phosphate + NADP+ + N-Acetyl-L-glutamate 5-semialdehyde  (cytosol)
   Genes: Carnobacterium_maltaromaticum_A39_bc83__testmultiplegenomes.RAST.CDS.1785

8. N2 Acetyl L ornithine 2 oxoglutarate aminotransferase, EC 2.6.1.11
   2-Oxoglutarate + N2-Acetyl-L-ornithine <-> L-Glutamate + N-Acetyl-L-glutamate 5-semialdehyde  (cytosol)
   Genes: Carnobacterium_maltaromaticum_A39_bc83__testmultiplegenomes.RAST.CDS.1790

9. ATP L glutamate 5 phosphotransferase, EC 2.7.2.11
   ATP + L-Glutamate -> ADP + L-Glutamate 5-phosphate  (cytosol)
   Genes: Carnobacterium_maltaromaticum_A39_bc83__testmultiplegenomes.RAST.CDS.3342 or Carnobacterium_maltaromaticum_A39_bc83__testmultiplegenomes.RAST.CDS.3343

10. L glutamate 5 semialdehyde NADP plus 5 oxidoreductase phosphorylating, EC 1.2.1.41
   H+ + NADPH + L-Glutamate 5-phosphate -> Phosphate + NADP+ + L-Glutamate 5-semialdehyde  (cytosol)
   Genes: Carnobacterium_maltaromaticum_A39_bc83__testmultiplegenomes.RAST.CDS.3345 or Carnobacterium_maltaromaticum_A39_bc83__testmultiplegenomes.RAST.CDS.3344

11. R03314
   L-Glutamate 5-semialdehyde -> H2O + H+ + 1-Pyrroline-5-carboxylate  (cytosol)
   Genes: unknown gene

12. L Proline NAD plus 5 oxidoreductase, EC 1.5.1.2
   NAD+ + L-Proline <-> 2 H+ + NADH + 1-Pyrroline-5-carboxylate  (cytosol)
   Genes: Carnobacterium_maltaromaticum_A39_bc83__testmultiplegenomes.RAST.CDS.1598 or Carnobacterium_maltaromaticum_A39_bc83__testmultiplegenomes.RAST.CDS.3820

13. L Proline NADP plus 5 oxidoreductase, EC 1.5.1.2
   NADP+ + L-Proline <-> 2 H+ + NADPH + 1-Pyrroline-5-carboxylate  (cytosol)
   Genes: Carnobacterium_maltaromaticum_A39_bc83__testmultiplegenomes.RAST.CDS.3820 or Carnobacterium_maltaromaticum_A39_bc83__testmultiplegenomes.RAST.CDS.1598

14. acetyl CoA L glutamate N acetyltransferase, EC 2.3.1.1
   Acetyl-CoA + L-Glutamate -> H+ + CoA + N-Acetyl-L-glutamate  (cytosol)
   Genes: (Carnobacterium_maltaromaticum_A39_bc83__testmultiplegenomes.RAST.CDS.1786 or Carnobacterium_maltaromaticum_A39_bc83__testmultiplegenomes.RAST.CDS.1787) or (Carnobacterium_maltaromaticum_A39_bc83__testmultiplegenomes.RAST.CDS.1813 or Carnobacterium_maltaromaticum_A39_bc83__testmultiplegenomes.RAST.CDS.1148 or Carnobacterium_maltaromaticum_A39_bc83__testmultiplegenomes.RAST.CDS.1781 or Carnobacterium_maltaromaticum_A39_bc83__testmultiplegenomes.RAST.CDS.1431 or Carnobacterium_maltaromaticum_A39_bc83__testmultiplegenomes.RAST.CDS.1028 or Carnobacterium_maltaromaticum_A39_bc83__testmultiplegenomes.RAST.CDS.663 or Carnobacterium_maltaromaticum_A39_bc83__testmultiplegenomes.RAST.CDS.69 or Carnobacterium_maltaromaticum_A39_bc83__testmultiplegenomes.RAST.CDS.3281 or Carnobacterium_maltaromaticum_A39_bc83__testmultiplegenomes.RAST.CDS.4166 or Carnobacterium_maltaromaticum_A39_bc83__testmultiplegenomes.RAST.CDS.2457 or Carnobacterium_maltaromaticum_A39_bc83__testmultiplegenomes.RAST.CDS.827 or Carnobacterium_maltaromaticum_A39_bc83__testmultiplegenomes.RAST.CDS.664 or Carnobacterium_maltaromaticum_A39_bc83__testmultiplegenomes.RAST.CDS.357 or Carnobacterium_maltaromaticum_A39_bc83__testmultiplegenomes.RAST.CDS.1633 or Carnobacterium_maltaromaticum_A39_bc83__testmultiplegenomes.RAST.CDS.3240 or Carnobacterium_maltaromaticum_A39_bc83__testmultiplegenomes.RAST.CDS.1196)

15. Creatinine iminohydrolase, EC 3.5.4.1, 3.5.4.21
   H2O + H+ + Creatinine <-> Ammonium + methhydntn  (cytosol)
   Genes: Carnobacterium_maltaromaticum_A39_bc83__testmultiplegenomes.RAST.CDS.1648 or Carnobacterium_maltaromaticum_A39_bc83__testmultiplegenomes.RAST.CDS.2161 or Carnobacterium_maltaromaticum_A39_bc83__testmultiplegenomes.RAST.CDS.2162 or Carnobacterium_maltaromaticum_A39_bc83__testmultiplegenomes.RAST.CDS.543

Genes: Carnobacterium_maltaromaticum_A39_bc83__testmultiplegenomes.RAST.CDS.3342, Carnobacterium_maltaromaticum_A39_bc83__testmultiplegenomes.RAST.CDS.3343, Carnobacterium_maltaromaticum_A39_bc83__testmultiplegenomes.RAST.CDS.1786, Carnobacterium_maltaromaticum_A39_bc83__testmultiplegenomes.RAST.CDS.1787, Carnobacterium_maltaromaticum_A39_bc83__testmultiplegenomes.RAST.CDS.1813, Carnobacterium_maltaromaticum_A39_bc83__testmultiplegenomes.RAST.CDS.1148, Carnobacterium_maltaromaticum_A39_bc83__testmultiplegenomes.RAST.CDS.1781, Carnobacterium_maltaromaticum_A39_bc83__testmultiplegenomes.RAST.CDS.1431, Carnobacterium_maltaromaticum_A39_bc83__testmultiplegenomes.RAST.CDS.1028, Carnobacterium_maltaromaticum_A39_bc83__testmultiplegenomes.RAST.CDS.663, Carnobacterium_maltaromaticum_A39_bc83__testmultiplegenomes.RAST.CDS.69, Carnobacterium_maltaromaticum_A39_bc83__testmultiplegenomes.RAST.CDS.3281, Carnobacterium_maltaromaticum_A39_bc83__testmultiplegenomes.RAST.CDS.4166, Carnobacterium_maltaromaticum_A39_bc83__testmultiplegenomes.RAST.CDS.2457, Carnobacterium_maltaromaticum_A39_bc83__testmultiplegenomes.RAST.CDS.827, Carnobacterium_maltaromaticum_A39_bc83__testmultiplegenomes.RAST.CDS.664, Carnobacterium_maltaromaticum_A39_bc83__testmultiplegenomes.RAST.CDS.357, Carnobacterium_maltaromaticum_A39_bc83__testmultiplegenomes.RAST.CDS.1633, Carnobacterium_maltaromaticum_A39_bc83__testmultiplegenomes.RAST.CDS.3240, Carnobacterium_maltaromaticum_A39_bc83__testmultiplegenomes.RAST.CDS.1196, Carnobacterium_maltaromaticum_A39_bc83__testmultiplegenomes.RAST.CDS.315, Carnobacterium_maltaromaticum_A39_bc83__testmultiplegenomes.RAST.CDS.3206, Carnobacterium_maltaromaticum_A39_bc83__testmultiplegenomes.RAST.CDS.539, Carnobacterium_maltaromaticum_A39_bc83__testmultiplegenomes.RAST.CDS.1248, Carnobacterium_maltaromaticum_A39_bc83__testmultiplegenomes.RAST.CDS.1249, Carnobacterium_maltaromaticum_A39_bc83__testmultiplegenomes.RAST.CDS.1598, Carnobacterium_maltaromaticum_A39_bc83__testmultiplegenomes.RAST.CDS.3820, Carnobacterium_maltaromaticum_A39_bc83__testmultiplegenomes.RAST.CDS.1791, Carnobacterium_maltaromaticum_A39_bc83__testmultiplegenomes.RAST.CDS.316, Carnobacterium_maltaromaticum_A39_bc83__testmultiplegenomes.RAST.CDS.1790, Carnobacterium_maltaromaticum_A39_bc83__testmultiplegenomes.RAST.CDS.1789, Carnobacterium_maltaromaticum_A39_bc83__testmultiplegenomes.RAST.CDS.1788, Carnobacterium_maltaromaticum_A39_bc83__testmultiplegenomes.RAST.CDS.1648, Carnobacterium_maltaromaticum_A39_bc83__testmultiplegenomes.RAST.CDS.2161, Carnobacterium_maltaromaticum_A39_bc83__testmultiplegenomes.RAST.CDS.2162, Carnobacterium_maltaromaticum_A39_bc83__testmultiplegenomes.RAST.CDS.543, Carnobacterium_maltaromaticum_A39_bc83__testmultiplegenomes.RAST.CDS.3345, Carnobacterium_maltaromaticum_A39_bc83__testmultiplegenomes.RAST.CDS.3344, Carnobacterium_maltaromaticum_A39_bc83__testmultiplegenomes.RAST.CDS.1785